Path2Models BMID000000141196: Benzoxazinoid biosynthesis
Organism: Frankia sp. (strain CcI3)
1 reaction and 3 genes.
The model assigns no subsystems; reactions are grouped by the KEGG pathway of their KEGG reaction, so a group may be only a fragment of its pathway. Arrows are two-way because the pipeline did not curate directions.

reaction | equation | compartment | EC | gene rule | PMID
(1S,2R)-1-C-(indol-3-yl)glycerol 3-phosphate D-glyceraldehyde-3-phosphate-lyase | indole + D-glyceraldehyde 3-phosphate <-> (1S,2R)-1-C-(indol-3-yl)glycerol 3-phosphate(2-) | intracellular | 4.1.2.8, 4.2.1.20 | Francci3_3015 or MetaCyc_GI1F_3050_MONOMER or MetaCyc_GI1F_3051_MONOMER | -

Genes: Francci3_3015, MetaCyc_GI1F_3050_MONOMER, MetaCyc_GI1F_3051_MONOMER